One subsystem of halo_metacycmodel_60 (Halo-GEM), a genome-scale metabolic model of an organism that the file does not name: 3 reactions and 3 genes.

1. aspartate kinase;aspartokinase, EC 2.7.2.4
   ATP + L-aspartate -> ADP + L-aspartyl-4-phosphate  (system)
   Genes: g2700

2. aspartate semialdehyde dehydrogenase;aspartate-beta-semialdehyde dehydrogenase;aspartate-semialdehyde dehydrogenase, EC 1.2.1.11
   L-aspartate 4-semialdehyde + NADP+ + phosphate <-> L-aspartyl-4-phosphate + NADPH + H+  (system)
   Genes: g3632

3. diaminobutyrate aminotransferase;L-2,4-diaminobutyrate:2-ketoglutarate 4-aminotransferase;diaminobutyrate--2-oxoglutarate transaminase;diaminobutyratemdash2-oxoglutarate transaminase;diaminobutyrate-2-oxoglutarate transaminase;L-2,4-diaminobutyrate aminotransferase, EC 2.6.1.76
   2-oxoglutarate + L-2,4-diaminobutanoate <-> L-glutamate + L-aspartate 4-semialdehyde  (system)
   Genes: g3873

Genes: g2700, g3632, g3873

Subsystem: norspermidine biosynthesis